A KEGG organism pathway
Organism: Vreelandella sp. F11 (Prokaryotes > Bacteria > other Gammaproteobacteria > Vreelandella)
Derived from the reference map by orthology, which does not show that the pathway is active here.
Only part of this genome's gene assignments is listed here.

Reaction sequence 1 (genes listed for only part of it)
(1) D-Erythrose 4-phosphate <=> 4-Phospho-D-erythronate. Reaction R01825.
(2) 4-Phospho-D-erythronate <=> 2-Oxo-3-hydroxy-4-phosphobutanoate. 4-Phospho-D-erythronate + NAD+ <=> 2-Oxo-3-hydroxy-4-phosphobutanoate + NADH + H+ (R04210, EC 1.1.1.290). Catalysed by erythronate-4-phosphate dehydrogenase: pdxB (ACFIOZ_06620).
(3) 2-Oxo-3-hydroxy-4-phosphobutanoate <=> O-Phospho-4-hydroxy-L-threonine. O-Phospho-4-hydroxy-L-threonine + 2-Oxoglutarate <=> 2-Oxo-3-hydroxy-4-phosphobutanoate + L-Glutamate (R05085, EC 2.6.1.52). Catalysed by phosphoserine aminotransferase: serC (ACFIOZ_09990).
(4) O-Phospho-4-hydroxy-L-threonine => 2-Amino-3-oxo-4-phosphonooxybutyrate. O-Phospho-4-hydroxy-L-threonine + NAD+ <=> 2-Amino-3-oxo-4-phosphonooxybutyrate + NADH + H+ (R05681, EC 1.1.1.262). Catalysed by 4-hydroxythreonine-4-phosphate dehydrogenase: pdxA (ACFIOZ_16110).
(5) 2-Amino-3-oxo-4-phosphonooxybutyrate => 3-Amino-2-oxopropyl phosphate. 2-Amino-3-oxo-4-phosphonooxybutyrate <=> 3-Amino-2-oxopropyl phosphate + CO2 (R07406, EC 1.1.1.262). Catalysed by 4-hydroxythreonine-4-phosphate dehydrogenase: pdxA.
(6) 3-Amino-2-oxopropyl phosphate => Pyridoxine phosphate. 3-Amino-2-oxopropyl phosphate + 1-Deoxy-D-xylulose 5-phosphate <=> Pyridoxine phosphate + Orthophosphate + 2 H2O (R05838, EC 2.6.99.2). Catalysed by pyridoxine 5-phosphate synthase: pdxJ (ACFIOZ_08915).
(7) Pyridoxine phosphate => Pyridoxal phosphate. Pyridoxine phosphate + Oxygen <=> Hydrogen peroxide + Pyridoxal phosphate (R00278, EC 1.4.3.5). Catalysed by pyridoxamine 5'-phosphate oxidase: pdxH (ACFIOZ_10760).

Further reactions
- O-Phospho-4-hydroxy-L-threonine => 4-Hydroxy-L-threonine. O-Phospho-4-hydroxy-L-threonine + H2O <=> 4-Hydroxy-L-threonine + Orthophosphate (R05086, EC 4.2.3.1). Catalysed by threonine synthase: ACFIOZ_05810.
- Pyridoxine <=> Pyridoxal. Pyridoxine + Oxygen <=> Pyridoxal + Hydrogen peroxide (R01711, EC 1.4.3.5). Catalysed by pyridoxamine 5'-phosphate oxidase: pdxH.
- Pyridoxamine phosphate => Pyridoxal phosphate. Pyridoxamine phosphate + H2O + Oxygen <=> Pyridoxal phosphate + Ammonia + Hydrogen peroxide (R00277, EC 1.4.3.5). Catalysed by pyridoxamine 5'-phosphate oxidase: pdxH.
- Pyridoxamine <=> Pyridoxal. Pyridoxamine + H2O + Oxygen <=> Pyridoxal + Ammonia + Hydrogen peroxide (R01710, EC 1.4.3.5). Catalysed by pyridoxamine 5'-phosphate oxidase: pdxH.

Name of this pathway: Vitamin B6 metabolism - Vreelandella sp. F11
KEGG pathway vre00750
Class: Metabolism > Metabolism of cofactors and vitamins

Modules complete in this genome
- Pyridoxal phosphate biosynthesis, erythrose-4P => pyridoxal-P (M00124)
